Pentose and glucuronate interconversions in Bacillus cereus Rock1 15
Subsystem of AGORA2 Bacillus cereus Rock1 15, a genome-scale metabolic model of Bacillus cereus Rock1 15, version 2.01. It holds 11 reactions and 24 genes.

reaction | equation | compartment | EC | gene rule | PMID
L-arabinitol:NADP oxidoreductase | L-arabinitol + NADP+ <=> L-arabinose + H+ + NADPH | cytosol | 1.1.1.21 | BCERE0018_RS19520 or BCERE0018_RS15715 or BCERE0018_RS00920 or BCERE0018_RS24575 | -
L-arabinose isomerase | L-arabinose <=> L-Ribulose | cytosol | 5.3.1.4 | BCERE0018_RS13780 or BCERE0018_RS15060 | -
2-dehydro-3-deoxygluconokinase | 2-Dehydro-3-deoxy-D-gluconate + ATP => 2-Dehydro-3-deoxy-D-gluconate 6-phosphate + ADP + H+ | cytosol | 2.7.1.178, 2.7.1.45 | BCERE0018_RS03525 | -
D ribose aldose ketose isomerase | D-ribose <=> D-ribulose | cytosol | - | BCERE0018_RS05730 | -
L-Galactono-1,4-lactone:oxygen 3-oxidoreductase | L-Galactono-1,4-lactone + O2 <=> L-ascorbate + Hydrogen peroxide + H+ | cytosol | - | WP_000860352.1 or WP_001228099.1 | -
D-Galactono-1,4-lactone hydroxyacylhydrolase | gamma-D-Galactonolactone + H2O <=> D-Galactonate + H+ | cytosol | - | WP_001254073.1 | -
ATP:D-galacturonate 1-phosphotransferase | ATP + D-Galacturonate <=> ADP + D-Galacturonate 1-phosphate | cytosol | - | BCERE0018_RS13895 or BCERE0018_RS14210 or WP_001080563.1 or WP_000537078.1 or WP_000106115.1 | -
L-ribulose-5-phosphate 3-epimerase | L-Ribulose 5-phosphate <=> L-Xylulose 5-phosphate | cytosol | 5.1.3.22, 5.-.-.- | 526982.3.5033_38.peg | -
UDP galactose:undecaprenyl-phosphate galactose phosphotransferase | Undecaprenyl phosphate + UDP-D-galactose(2-) <=> alpha-D-Galactosyl-diphosphoundecaprenol + UMP | cytosol | - | BCERE0018_RS07430 or BCERE0018_RS24940 | -
UDPglucoseNAD+ oxidoreductase | H2O + 2 NAD+ + UDPglucose <=> 3 H+ + 2 NADH + UDP-D-glucuronate | cytosol | 1.1.1.22 | BCERE0018_RS25305 or WP_000704937.1 or BCERE0018_RS01985 | -
xylose isomerase | aldehydo-D-xylose <=> D-xylulose | cytosol | 5.3.1.5 | BCERE0018_RS24075 or WP_000103654.1 | -